Glyoxylate and dicarboxylate metabolism in Pseudomonas aeruginosa UCBPP-PA14
Subsystem of denitrification_state (tracykuper/mimics), a genome-scale metabolic model of Pseudomonas aeruginosa UCBPP-PA14. It holds 8 reactions and 10 genes.

1. Glycine-cleavage complex, EC 1.8.1.4
   NAD + Dihydrolipolprotein ⇌ NADH + H+ + Lipoylprotein  (default)
   Genes: (lpdG [PA14_43970] and lpdV [PA14_35490]) or lpd3 [PA14_63850]
   KEGG R03815; MetaNetX MNXR2572
   Note: *ASB 12/08/14 - changed gpr; JAB 06/27/14 - correct cofactors according to Fuhrer and Sauer; * JCT 04/24/14 - added to replace the glycine cleavage system (rxn00908)

2. Citrate synthase, EC 2.3.3.1, 2.3.3.3, 4.1.3.7
   CoA + H+ + Citrate → H2O + Acetyl-CoA + Oxaloacetate  (default)
   Genes: prpC [PA14_53950] or gltA [PA14_44070]
   Rhea 16845, 16846; KEGG R00351; MetaNetX MNXR1298
   Note: *JCT 02/17/14 changed to reversible // *JAB 01/28/14 - MetaCyc indicates reversibility, but bounds correct right now

3. Phosphoenolpyruvate carboxylase, EC 4.1.1.31
   Phosphate + Oxaloacetate + 2 H+ → H2O + CO2 + Phosphoenolpyruvate  (default)
   Genes: ppc [PA14_16690]
   Rhea 23072, 23073; KEGG R00345; MetaNetX MNXR4381
   Note: *DDP 05/28/20 changed to irreversible

4. Propionyl-CoA carboxylase, EC 6.4.1.3
   ATP + Propionyl-CoA + H2CO3 → ADP + Phosphate + H+ + D-methylmalonyl-CoA  (default)
   KEGG R01859 Closed in the default model.

5. FORAMD, EC 3.5.1.49
   H2O + Formamide → NH3 + Formate  (default)
   Genes: amiE [PA14_20560]
   KEGG R00524; MetaNetX MNXR82871

6. Formate dehydrogenase, EC 1.2.1.2
   NAD + Formate ⇌ NADH + CO2  (default)
   Genes: fdnI [PA14_63570] and fdnH [PA14_63580] and fdnG [PA14_63605]
   Rhea 15985, 15986; KEGG R00519; MetaNetX MNXR2200
   Note: *JAB 12/07/14 - corrected PA14 gpr; JAB 082114 - made reversible; *JCT suggest adding reversibility to this reaction - hypothesis about CO2 incorporation into formate

7. Methylmalonyl-CoA epimerase, EC 5.1.99.1
   L-methylmalonyl-CoA → D-methylmalonyl-CoA  (default)
   Rhea 20553, 20554; KEGG R02765; MetaNetX MNXR83385 Closed in the default model.

8. Methylmalonyl-CoA mutase, EC 5.4.99.2
   L-methylmalonyl-CoA → Succinyl-CoA  (default)
   Rhea 22888, 22889; KEGG R00833; MetaNetX MNXR3604 Closed in the default model.